One subsystem of Lreu_final_refined (Lactobacillus_reuteri_MM41A_GEM), a genome-scale metabolic model of Limosilactobacillus reuteri: 19 reactions and 23 genes.
The model file names no subsystems; reactions are grouped by the subsystem or pathway that their identifiers have in BiGG, VMH, KEGG or MetaCyc, so a group may be only a fragment of its pathway.

reaction | equation | compartment | EC | gene rule | PMID
Alanyl-tRNA synthetase | L-Alanine + ATP + TRNA(Ala) -> L-Alanyl-tRNA(Ala) + AMP + Diphosphate | cytosol | 6.1.1.7 | MBLCLPDI_00583 | -
Arginyl-tRNA synthetase | L-Arginine + ATP + TRNA(Arg) -> AMP + L-Arginyl-tRNA(Arg) + Diphosphate | cytosol | 6.1.1.19 | MBLCLPDI_01405 | -
Asparaginyl-tRNA synthetase | L-Asparagine + ATP + TRNA Asn -> AMP + L-Asparaginyl-tRNA(Asn) + Diphosphate | cytosol | 6.1.1.22 | MBLCLPDI_02051 | -
Aspartyl-tRNA synthetase | L-Aspartate + ATP + TRNA(Asp) -> AMP + L-Aspartyl-tRNA(Asp) + Diphosphate | cytosol | 6.1.1.12, 6.1.1.23 | MBLCLPDI_00812 | -
Cysteinyl-tRNA synthetase | ATP + L-Cysteine + TRNA(Cys) -> AMP + L-Cysteinyl-tRNA(Cys) + Diphosphate | cytosol | 6.1.1.15, 6.1.1.16 | MBLCLPDI_00330 | -
Glycyl-tRNA synthetase | ATP + Glycine + TRNA(Gly) -> AMP + Glycyl-tRNA(Gly) + Diphosphate | cytosol | 6.1.1.14 | MBLCLPDI_00828 and MBLCLPDI_00829 | -
Histidyl-tRNA synthetase | ATP + L-Histidine + TRNA(His) -> AMP + L-Histidyl-tRNA(His) + Diphosphate | cytosol | 6.1.1.21 | (MBLCLPDI_02010 or LLMG_RS06580_missing) or (MBLCLPDI_02010 or MBLCLPDI_01990) | -
Isoleucyl-tRNA synthetase | ATP + L-Isoleucine + TRNA(Ile) -> AMP + L-Isoleucyl-tRNA(Ile) + Diphosphate | cytosol | 6.1.1.5 | MBLCLPDI_00680 | -
Leucyl-tRNA synthetase | ATP + L-Leucine + TRNA(Leu) -> AMP + L-Leucyl-tRNA(Leu) + Diphosphate | cytosol | 6.1.1.4 | MBLCLPDI_01432 | -
Lysyl-tRNA synthetase | ATP + L-Lysine + TRNA(Lys) -> AMP + L-Lysine-tRNA (Lys) + Diphosphate | cytosol | 6.1.1.6 | MBLCLPDI_00289 | -
Methionyl-tRNA synthetase | ATP + L-Methionine + TRNA(Met) -> AMP + L-Methionyl-tRNA (Met) + Diphosphate | cytosol | 6.1.1.10 | MBLCLPDI_00228 | -
Methionyl tRNA formyltransferase | 10-Formyltetrahydrofolate + L-Methionyl-tRNA (Met) -> N-Formylmethionyl-tRNA + H+ + 5,6,7,8-Tetrahydrofolate | cytosol | 2.1.2.9 | MBLCLPDI_01304 | -
Phenylalanyl-tRNA synthetase | ATP + L-Phenylalanine + TRNA(Phe) -> AMP + L-Phenylalanyl-tRNA(Phe) + Diphosphate | cytosol | 6.1.1.20 | MBLCLPDI_01352 and MBLCLPDI_01353 | -
Prolyl tRNA synthetase | ATP + L-Proline + TRNA(Pro) -> AMP + Diphosphate + L-Prolyl-tRNA(Pro) | cytosol | 6.1.1.15 | MBLCLPDI_00778 | -
Seryl-tRNA synthetase | ATP + L-Serine + TRNA(Ser) -> AMP + Diphosphate + L-Seryl-tRNA(Ser) | cytosol | 6.1.1.11 | MBLCLPDI_00103 | -
Threonyl-tRNA synthetase | ATP + L-Threonine + TRNA(Thr) -> AMP + Diphosphate + L-Threonyl-tRNA(Thr) | cytosol | 6.1.1.3 | MBLCLPDI_02025 | -
Tryptophanyl-tRNA synthetase | ATP + TRNA(Trp) + L-Tryptophan -> AMP + Diphosphate + L-Tryptophanyl-tRNA(Trp) | cytosol | 6.1.1.2 | MBLCLPDI_00221 | -
Tyrosyl-tRNA synthetase | ATP + TRNA(Tyr) + L-Tyrosine -> AMP + Diphosphate + L-Tyrosyl-tRNA(Tyr) | cytosol | 6.1.1.1 | MBLCLPDI_00154 | -
Valyl-tRNA synthetase | ATP + TRNA(Val) + L-Valine -> AMP + Diphosphate + L-Valyl-tRNA(Val) | cytosol | 6.1.1.9 | MBLCLPDI_00554 | -

Genes: MBLCLPDI_00583, MBLCLPDI_01405, MBLCLPDI_02051, MBLCLPDI_00812, MBLCLPDI_00330, MBLCLPDI_01304, MBLCLPDI_00828, MBLCLPDI_00829, MBLCLPDI_02010, LLMG_RS06580_missing, MBLCLPDI_01990, MBLCLPDI_00680, MBLCLPDI_01432, MBLCLPDI_00289, MBLCLPDI_00228, MBLCLPDI_01352, MBLCLPDI_01353, MBLCLPDI_00778, MBLCLPDI_00103, MBLCLPDI_02025, MBLCLPDI_00221, MBLCLPDI_00154, MBLCLPDI_00554

Subsystem: tRNA charging